Biosynthesis of siderophore group nonribosomal peptides in Rhodomicrobium vannielii (strain ATCC 17100 / ATH 3.1.1 / DSM 162 / LMG 4299)
Subsystem of Path2Models BMID000000140294, a genome-scale metabolic model of Rhodomicrobium vannielii (strain ATCC 17100 / ATH 3.1.1 / DSM 162 / LMG 4299). It holds 4 reactions and 4 genes.
The model assigns no subsystems; reactions are grouped by the KEGG pathway of their KEGG reaction, so a group may be only a fragment of its pathway. Arrows are two-way because the pipeline did not curate directions.

reaction | equation | compartment | EC | gene rule | PMID
MNXR1542_i: 2,3-dihydro-2,3-dihydroxybenzoate:NAD+ oxidoreductase | H(+) + NADH(2-) + 2,3-dihydroxybenzoate ⇌ 2,3-dihydroxy-2,3-dihydrobenzoate + NAD(+) | intracellular | 1.3.1.28 | - | -
MNXR3071_i: Isochorismate pyruvate-hydrolase | H2O + isochorismate(2-) ⇌ 2,3-dihydroxy-2,3-dihydrobenzoate + pyruvate | intracellular | 3.3.2.1 | Rvan_0363 or MetaCyc_GHZT_366_MONOMER | -
MNXR9228_i: isochorismate pyruvate-lyase (salicylate-forming) | pyruvate + salicylate ⇌ isochorismate(2-) | intracellular | 4.2.99.21 | Rvan_1583 | -
MNXR3070_i: chorismate hydroxymutase | chorismate(2-) ⇌ isochorismate(2-) | intracellular | 5.4.4.2, 5.4.99.6 | MetaCyc_GHZT_370_MONOMER | -